Aminoacyl-tRNA biosynthesis in Francisella tularensis subsp. tularensis SCHU S4
Subsystem of 177416.18 (emmamglass/Bacterial_Pathogens_GENRE_Database), a genome-scale metabolic model of Francisella tularensis subsp. tularensis SCHU S4. It holds 20 reactions and 29 genes.
The model file names no subsystems; reactions are grouped by the subsystem or pathway that their identifiers have in BiGG, VMH, KEGG or MetaCyc, so a group may be only a fragment of its pathway.
The model names genes by KEGG entries, such as ftu:FTT_1412. These are probably homologs, not this organism's own genes.

1. L-Proline:tRNA(Pro) ligase (AMP-forming), EC 6.1.1.15
   tRNA(Pro) + L-Proline + ATP <=> L-Prolyl-tRNA(Pro) + PPi + AMP + 2 H+  (cytosol)
   Genes: ftu:FTT_1412 or arh:AHiyo8_14170

2. L-Cysteine:tRNA(Cys) ligase (AMP-forming), EC 6.1.1.16
   tRNA(Cys) + ATP + L-Cysteine <=> L-Cysteinyl-tRNA(Cys) + PPi + AMP + H+  (cytosol)
   Genes: ftu:FTT_1616 or gdi:GDI2199

3. Arginyl-tRNA synthetase, EC 6.1.1.19
   tRNA(Arg) + ATP + L-Arginine <=> L-Arginyl-tRNA + PPi + AMP + H+  (cytosol)
   Genes: ftu:FTT_0466c

4. Alanine---Trna Ligase, EC 6.1.1.7
   tRNA(Ala) + ATP + L-Alanine <=> L-Alanyl-tRNA + PPi + AMP + H+  (cytosol)
   Genes: ftu:FTT_1096c

5. Glycine:tRNA(Gly) ligase (AMP-forming), EC 6.1.1.14
   tRNA(Gly) + ATP + Glycine <=> Glycyl-tRNA(Gly) + PPi + AMP + H+  (cytosol)
   Genes: ftu:FTT_0764 or ftq:RO31_0472

6. L-Methionine:tRNAMet ligase (AMP-forming), EC 6.1.1.10
   L-Methionine + tRNA(Met) + ATP <=> PPi + AMP + H+ + L-Methionyl-tRNA  (cytosol)
   Genes: ftu:FTT_1290

7. Histidyl-tRNA synthetase, EC 6.1.1.21
   L-Histidine + tRNA(His) + ATP <=> L-Histidyl-tRNA(His) + PPi + AMP + H+  (cytosol)
   Genes: ftu:FTT_0052

8. L-Tyrosine:tRNA(Tyr) ligase (AMP-forming), EC 6.1.1.1
   L-Tyrosine + tRNA(Tyr) + ATP <=> L-Tyrosyl-tRNA(Tyr) + PPi + AMP + H+  (cytosol)
   Genes: mbc:MYB_02065 or ftu:FTT_0691

9. Isoleucyl-tRNA synthetase, EC 6.1.1.5
   L-Isoleucine + tRNA(Ile) + ATP <=> L-Isoleucyl-tRNA(Ile) + PPi + AMP + H+  (cytosol)
   Genes: ftu:FTT_0915c or gxl:H845_2502 or mos:AXE82_03915

10. L-Leucine:tRNA(Leu) ligase (AMP-forming), EC 6.1.1.4
   L-Leucine + tRNA(Leu) + ATP <=> L-Leucyl-tRNA + PPi + AMP + H+  (cytosol)
   Genes: ftu:FTT_0990

11. L-Valine:tRNAVal ligase (AMP-forming), EC 6.1.1.9
   L-Valine + tRNA(Val) + ATP <=> L-Valyl-tRNA(Val) + PPi + AMP + H+  (cytosol)
   Genes: ftu:FTT_0299

12. L-Lysine:tRNALys ligase (AMP-forming), EC 6.1.1.6
   tRNA(Lys) + ATP + L-Lysine <=> L-Lysyl-tRNA + PPi + AMP  (cytosol)
   Genes: ftu:FTT_0192 or mek:MSKOL_2551

13. L-Serine:tRNA(Ser) ligase (AMP-forming), EC 6.1.1.11
   tRNA(Ser) + ATP + L-Serine <=> L-Seryl-tRNA(Ser) + PPi + AMP + 2 H+  (cytosol)
   Genes: ftu:FTT_1330

14. L-Threonine:tRNA(Thr) ligase (AMP-forming), EC 6.1.1.3
   tRNA(Thr) + ATP + L-Threonine <=> L-Threonyl-tRNA(Thr) + PPi + AMP + 2 H+  (cytosol)
   Genes: ftu:FTT_0817

15. L-Phenylalanine:tRNA(Ala) ligase (AMP-forming), EC 6.1.1.20
   tRNA(Phe) + ATP + L-Phenylalanine <=> L-Phenylalanyl-tRNA(Phe) + PPi + AMP + H+  (cytosol)
   Genes: ftu:FTT_1003c or ftu:FTT_1002c

16. Aspartyl-tRNA synthetase, EC 6.1.1.12, 6.1.1.23
   tRNA(Asp) + ATP + L-Aspartate <=> L-Aspartyl-tRNA(Asp) + PPi + AMP + H+  (cytosol)
   Genes: ftu:FTT_0007

17. L-Tryptophan -tRNA(Trp) ligase (AMP-forming), EC 6.1.1.2
   tRNA(Trp) + ATP + L-Tryptophan <=> L-Tryptophanyl-tRNA(Trp) + PPi + AMP + H+  (cytosol)
   Genes: ftu:FTT_1488

18. Glu-Trna(Gln):L-Glutamine Amido-Ligase(Adp-Forming), EC 6.3.5.7
   Glu-tRNA(Gln) + H2O + ATP + L-Glutamine <=> Gln-tRNA(Gln) + ADP + Phosphate + L-Glutamate + H+  (cytosol)
   Genes: ftu:FTT_0021 or ftu:FTT_0020 or ftu:FTT_0019

19. Asp-tRNA(Asn):L-glutamine amido-ligase (ADP-forming), EC 6.3.5.6
   Asn-tRNA(Asn) + ADP + Phosphate + L-Glutamate + 2 H+ <=> Asp-tRNA(Asn) + H2O + ATP + L-Glutamine  (cytosol)
   Genes: ftu:FTT_0021 or ftu:FTT_0020 or ftu:FTT_0019

20. L-Glutamine:tRNA(Gln) ligase (AMP-forming), EC 6.1.1.18
   tRNA(Gln) + ATP + L-Glutamine <=> Gln-tRNA(Gln) + PPi + AMP + H+  (cytosol)
   Genes: ftu:FTT_0448c